cob(II)yrinate a,c-diamide biosynthesis II (late cobalt incorporation) in an organism or community that the file does not name
Subsystem of bin_018 (David-Lee86/min-com-choc), a genome-scale metabolic model of an organism or community that the file does not name. It holds 13 reactions and 11 genes.

1. S-adenosyl-L-methionine:uroporphyrinogen-III C-methyltransferase (UROPORIIIMETHYLTRANSA-RXN)
   S-adenosyl-L-methionine + uroporphyrinogen-III → H+ + S-adenosyl-L-homocysteine + precorrin-1  (cytosol)

2. S-adenosyl-L-methionine:precorrin-1 C-methyltransferase (RXN-8675)
   S-adenosyl-L-methionine + precorrin-1 → S-adenosyl-L-homocysteine + precorrin-2  (cytosol)

3. S-Adenosyl-L-methionine:precorrin-4 C20-methyltransferase (2.1.1.130-RXN)
   S-adenosyl-L-methionine + precorrin-2 → H+ + S-adenosyl-L-homocysteine + precorrin-3A  (cytosol)
   Genes: bin_018_contig24_3_170_+

4. precorrin-3A,NADH:oxygen oxidoreductase (20-hydroxylating) (R321-RXN)
   precorrin-3A + dioxygen + NADH + H+ → precorrin-3B + H2O + NAD+  (cytosol)

5. S-Adenosyl-L-methionine:precorrin-3B C17-methyltransferase (2.1.1.131-RXN)
   S-adenosyl-L-methionine + precorrin-3B → 2 H+ + precorrin-4 + S-adenosyl-L-homocysteine  (cytosol)
   Genes: (bin_018_contig24_624_1073_+) or (bin_018_contig24_321_599_+)

6. S-adenosyl-L-methionine:precorrin-4 C11 methyltransferase (2.1.1.133-RXN)
   S-adenosyl-L-methionine + precorrin-4 → precorrin-5 + S-adenosyl-L-homocysteine + H+  (cytosol)
   Genes: bin_018_contig24_3438_4205_+

7. Precorrin 5 <=> Precorrin 6X (R322-RXN)
   S-adenosyl-L-methionine + precorrin-5 + H2O → 2 H+ + precorrin-6A + S-adenosyl-L-homocysteine + acetate  (cytosol)

8. precorrin-6Y:NADP+ oxidoreductase (1.3.1.54-RXN)
   precorrin-6A + NADPH + H+ → precorrin-6B + NADP+  (cytosol)
   Genes: bin_018_contig24_1253_1537_-

9. RXN-13824
   S-adenosyl-L-methionine + precorrin-6B + H+ → precorrin-7 + S-adenosyl-L-homocysteine + CO2  (cytosol)

10. RXN-13826
   S-adenosyl-L-methionine + precorrin-7 → precorrin-8x + S-adenosyl-L-homocysteine + 2 H+  (cytosol)

11. Precorrin 8X 11,12-methylmutase (5.4.1.2-RXN)
   H+ + precorrin-8x → hydrogenobyrinate  (cytosol)

12. rxn06887 (R341-RXN)
   hydrogenobyrinate + 2 L-glutamine + 2 ATP + 2 H2O → 2 H+ + 2 L-glutamate + hydrogenobyrinate a,c-diamide + 2 ADP + 2 phosphate  (cytosol)
   Genes: (bin_018_contig24_5603_6658_+) or (bin_018_contig24_5335_5595_+)

13. hydrogenobyrinic-acid-a,c-diamide:cobalt cobalt-ligase (ADP-forming) (R342-RXN)
   hydrogenobyrinate a,c-diamide + Co2+ + ATP + H2O → 3 H+ + cob(II)yrinate a,c-diamide + ADP + phosphate  (cytosol)
   Genes: (bin_018_contig75_2486_2626_-) or (bin_018_contig75_1060_2277_-) or (bin_018_contig75_2280_2417_-) or (bin_018_contig75_158_499_-)